# Nucleotide metabolism - Vibrio rotiferianus
KEGG pathway vro01232
Organism: Vibrio rotiferianus (Prokaryotes > Bacteria > other Gammaproteobacteria > Vibrio)
Projected from a reference pathway through KEGG orthologs, so not all of it need apply to this organism.
Class: Pathway map

## Deoxyribonucleotide biosynthesis, ADP/GDP/CDP/UDP => dATP/dGTP/dCTP/dUTP (module M00053, complete in this genome)
(1) ADP => dADP. dADP + Thioredoxin disulfide + H2O <=> Thioredoxin + ADP (R02017, EC 1.17.4.1). Catalysed by ribonucleoside-diphosphate reductase alpha chain: BSZ04_03245, BSZ04_17170; ribonucleoside-diphosphate reductase beta chain: BSZ04_03240, BSZ04_17175.
(2) dADP <=> dATP. ATP + dADP <=> ADP + dATP (R01137, EC 2.7.4.6). Catalysed by nucleoside-diphosphate kinase: BSZ04_20435.
(3) New starting compound: GDP => dGDP. dGDP + Thioredoxin disulfide + H2O <=> GDP + Thioredoxin (R02019, EC 1.17.4.1). Catalysed by ribonucleoside-diphosphate reductase alpha chain: BSZ04_03245, BSZ04_17170; ribonucleoside-diphosphate reductase beta chain: BSZ04_03240, BSZ04_17175.
(4) dGDP <=> dGTP. ATP + dGDP <=> ADP + dGTP (R01857, EC 2.7.4.6). Catalysed by nucleoside-diphosphate kinase: BSZ04_20435.
(5) New starting compound: CDP => dCDP. dCDP + Thioredoxin disulfide + H2O <=> Thioredoxin + CDP (R02024, EC 1.17.4.1). Catalysed by ribonucleoside-diphosphate reductase alpha chain: BSZ04_03245, BSZ04_17170; ribonucleoside-diphosphate reductase beta chain: BSZ04_03240, BSZ04_17175.
(6) dCDP <=> dCTP. ATP + dCDP <=> ADP + dCTP (R02326, EC 2.7.4.6). Catalysed by nucleoside-diphosphate kinase: BSZ04_20435.
(7) New starting compound: UDP <=> dUDP. dUDP + Thioredoxin disulfide + H2O <=> Thioredoxin + UDP (R02018, EC 1.17.4.1). Catalysed by ribonucleoside-diphosphate reductase alpha chain: BSZ04_03245, BSZ04_17170; ribonucleoside-diphosphate reductase beta chain: BSZ04_03240, BSZ04_17175.
(8) dUDP <=> dUTP. ATP + dUDP <=> ADP + dUTP (R02331, EC 2.7.4.6). Catalysed by nucleoside-diphosphate kinase: BSZ04_20435.

## Guanine ribonucleotide biosynthesis, IMP => GDP,GTP (module M00050, complete in this genome)
(1) IMP => Xanthosine 5'-phosphate. IMP + NAD+ + H2O <=> Xanthosine 5'-phosphate + NADH + H+ (R01130, EC 1.1.1.205). Catalysed by IMP dehydrogenase: BSZ04_20375.
(2) Xanthosine 5'-phosphate => GMP. ATP + Xanthosine 5'-phosphate + Ammonia <=> AMP + Diphosphate + GMP (R01230, EC 6.3.5.2). Catalysed by GMP synthase (glutamine-hydrolysing): BSZ04_20370. Alternatively: ATP + Xanthosine 5'-phosphate + L-Glutamine + H2O <=> AMP + Diphosphate + GMP + L-Glutamate (R01231, EC 6.3.5.2). Catalysed by GMP synthase (glutamine-hydrolysing): BSZ04_20370.
(3) GMP <=> GDP. ATP + GMP <=> ADP + GDP (R00332, EC 2.7.4.8). Catalysed by guanylate kinase: BSZ04_22540.
(4) GDP <=> GTP. ATP + GDP <=> ADP + GTP (R00330, EC 2.7.4.6). Catalysed by nucleoside-diphosphate kinase: BSZ04_20435.

## Pyrimidine ribonucleotide biosynthesis, UMP => UDP/UTP,CDP/CTP (module M00052, complete in this genome)
(1) UMP <=> UDP. ATP + UMP <=> ADP + UDP (R00158, EC 2.7.4.22). Catalysed by uridylate kinase: BSZ04_11930.
(2) UDP <=> UTP. ATP + UDP <=> ADP + UTP (R00156, EC 2.7.4.6). Catalysed by nucleoside-diphosphate kinase: BSZ04_20435.
(3) UTP => CTP. ATP + UTP + Ammonia <=> ADP + Orthophosphate + CTP (R00571, EC 6.3.4.2). Catalysed by CTP synthase: BSZ04_10655. Alternatively: ATP + UTP + L-Glutamine + H2O <=> ADP + Orthophosphate + CTP + L-Glutamate (R00573, EC 6.3.4.2). Catalysed by CTP synthase: BSZ04_10655.
(4) CTP <=> CDP. ATP + CDP <=> ADP + CTP (R00570, EC 2.7.4.6). Catalysed by nucleoside-diphosphate kinase: BSZ04_20435.

## Adenine ribonucleotide degradation, AMP => Urate (module M00958, complete in this genome)
(1) AMP => IMP. Reaction R00181. No gene is listed for this step.
(2) IMP => Inosine. IMP + H2O <=> Inosine + Orthophosphate (R01126, EC 3.1.3.5). Catalysed by 5'-nucleotidase: BSZ04_08580; 5'/3'-nucleotidase: BSZ04_10685; 5'-nucleotidase / UDP-sugar diphosphatase: ushA (BSZ04_13855), ushA (BSZ04_19680).
(3) From the substrate of step 1: AMP => Adenosine. AMP + H2O <=> Adenosine + Orthophosphate (R00183, EC 3.1.3.5). Catalysed by 5'-nucleotidase: BSZ04_08580; 5'/3'-nucleotidase: BSZ04_10685; 5'-nucleotidase / UDP-sugar diphosphatase: ushA.
(4) Adenosine => Inosine. Adenosine + H2O <=> Inosine + Ammonia (R01560, EC 3.5.4.4). Catalysed by adenosine deaminase: BSZ04_22770; purine-nucleoside/S-methyl-5'-thioadenosine phosphorylase / adenosine deaminase: BSZ04_20710.
(5) Inosine <=> Hypoxanthine. Inosine + Orthophosphate <=> Hypoxanthine + alpha-D-Ribose 1-phosphate (R01863, EC 2.4.2.1). Catalysed by purine-nucleoside phosphorylase: BSZ04_02435, BSZ04_11340, BSZ04_16610; purine-nucleoside/S-methyl-5'-thioadenosine phosphorylase / adenosine deaminase: BSZ04_20710; purine/pyrimidine-nucleoside phosphorylase: BSZ04_04465.
(6) Hypoxanthine => Xanthine. Hypoxanthine + NAD+ + H2O <=> Xanthine + NADH + H+ (R01768, EC 1.17.1.4). Catalysed by xanthine dehydrogenase small subunit: BSZ04_16565; xanthine dehydrogenase large subunit: BSZ04_16570.
(7) Xanthine => Urate. Xanthine + NAD+ + H2O <=> Urate + NADH + H+ (R02103, EC 1.17.1.4). Catalysed by xanthine dehydrogenase small subunit: BSZ04_16565; xanthine dehydrogenase large subunit: BSZ04_16570.

## Adenine ribonucleotide biosynthesis, IMP => ADP,ATP (module M00049, complete in this genome)
(1) IMP => N6-(1,2-Dicarboxyethyl)-AMP. GTP + IMP + L-Aspartate <=> GDP + Orthophosphate + N6-(1,2-Dicarboxyethyl)-AMP (R01135, EC 6.3.4.4). Catalysed by adenylosuccinate synthase: BSZ04_06145, BSZ04_09330.
(2) N6-(1,2-Dicarboxyethyl)-AMP => AMP. N6-(1,2-Dicarboxyethyl)-AMP <=> Fumarate + AMP (R01083, EC 4.3.2.2). Catalysed by adenylosuccinate lyase: BSZ04_13490.
(3) AMP <=> ADP. ATP + AMP <=> 2 ADP (R00127, EC 2.7.4.3). Catalysed by adenylate kinase: BSZ04_19285.
(4) ADP <=> ATP. ATP + NDP <=> ADP + Nucleoside triphosphate (R00331, EC 2.7.4.6). Catalysed by nucleoside-diphosphate kinase: BSZ04_20435.

## Guanine ribonucleotide degradation, GMP => Urate (module M00959, complete in this genome)
(1) GMP => Guanosine. GMP + H2O <=> Guanosine + Orthophosphate (R01227, EC 3.1.3.5). Catalysed by 5'-nucleotidase: BSZ04_08580; 5'/3'-nucleotidase: BSZ04_10685; 5'-nucleotidase / UDP-sugar diphosphatase: ushA.
(2) Guanosine <=> Guanine. Guanosine + Orthophosphate <=> Guanine + alpha-D-Ribose 1-phosphate (R02147, EC 2.4.2.1). Catalysed by purine-nucleoside phosphorylase: BSZ04_02435, BSZ04_11340, BSZ04_16610; purine-nucleoside/S-methyl-5'-thioadenosine phosphorylase / adenosine deaminase: BSZ04_20710; purine/pyrimidine-nucleoside phosphorylase: BSZ04_04465.
(3) Guanine => Xanthine. Guanine + H2O <=> Xanthine + Ammonia (R01676, EC 3.5.4.3). Catalysed by guanine deaminase: BSZ04_16580.
(4) Xanthine => Urate. Reaction R02103 (BSZ04_16565, BSZ04_16570), as in step 7 of module M00958.

## Pyrimidine deoxyribonucleotide biosynthesis, UDP => dTTP (module M00938, partly present)
(1) UDP <=> dUDP. Reaction R02018 (BSZ04_03245, BSZ04_17170, BSZ04_03240, BSZ04_17175), as in step 7 of module M00053.
(2) dUDP <=> dUTP. Reaction R02331 (BSZ04_20435), as in step 8 of module M00053.
(3) dUTP => dUMP. Reaction R02100. No gene is listed for this step.
(4) dUMP => dTMP. dUMP + 5,10-Methylenetetrahydrofolate <=> Dihydrofolate + dTMP (R02101, EC 2.1.1.45). Catalysed by thymidylate synthase: BSZ04_20870.
(5) dTMP => dTDP. ATP + dTMP <=> ADP + dTDP (R02094, EC 2.7.4.9). Catalysed by dTMP kinase: BSZ04_13240.
(6) dTDP <=> dTTP. ATP + dTDP <=> ADP + dTTP (R02093, EC 2.7.4.6). Catalysed by nucleoside-diphosphate kinase: BSZ04_20435.

## Further reactions
* AMP => Adenine. AMP + H2O <=> Adenine + D-Ribose 5-phosphate (R00182, EC 3.2.2.4). Catalysed by pyrimidine/purine-5'-nucleotide nucleosidase: BSZ04_20025.
* Adenine <=> AMP. AMP + Diphosphate <=> Adenine + 5-Phospho-alpha-D-ribose 1-diphosphate (R00190, EC 2.4.2.7). Catalysed by adenine phosphoribosyltransferase: BSZ04_12620.
* Adenine => Hypoxanthine. Adenine + H2O <=> Hypoxanthine + Ammonia (R01244, EC 3.5.4.2). Catalysed by adenine deaminase: BSZ04_06395.
* Hypoxanthine => IMP. IMP + Diphosphate <=> Hypoxanthine + 5-Phospho-alpha-D-ribose 1-diphosphate (R01132, EC 2.4.2.8). Catalysed by hypoxanthine phosphoribosyltransferase: BSZ04_10940.
* GMP => IMP. IMP + Ammonia + NADP+ <=> GMP + NADPH + H+ (R01134, EC 1.7.1.7). Catalysed by GMP reductase: BSZ04_01630.
* dGTP => Deoxyguanosine. dGTP + H2O <=> Deoxyguanosine + Triphosphate (R01856, EC 3.1.5.1). Catalysed by dGTPase: BSZ04_18600.
* dGMP => Deoxyguanosine. dGMP + H2O <=> Deoxyguanosine + Orthophosphate (R01968, EC 3.1.3.5, 3.1.3.89). Catalysed by 5'-nucleotidase: BSZ04_08580; 5'/3'-nucleotidase: BSZ04_10685; 5'-deoxynucleotidase: BSZ04_18595; 5'-nucleotidase / UDP-sugar diphosphatase: ushA.
* Deoxyguanosine <=> Guanine. Deoxyguanosine + Orthophosphate <=> Guanine + 2-Deoxy-D-ribose 1-phosphate (R01969, EC 2.4.2.1). Catalysed by purine-nucleoside phosphorylase: BSZ04_02435, BSZ04_11340, BSZ04_16610.
* Guanine => GMP. GMP + Diphosphate <=> Guanine + 5-Phospho-alpha-D-ribose 1-diphosphate (R01229, EC 2.4.2.22, 2.4.2.8). Catalysed by hypoxanthine phosphoribosyltransferase: BSZ04_10940; xanthine phosphoribosyltransferase: BSZ04_20145.
* dGMP <=> dGDP. ATP + dGMP <=> ADP + dGDP (R02090, EC 2.7.4.8). Catalysed by guanylate kinase: BSZ04_22540.
* CMP => Cytosine. CMP + H2O <=> Cytosine + D-Ribose 5-phosphate (R00510, EC 3.2.2.10). Catalysed by pyrimidine/purine-5'-nucleotide nucleosidase: BSZ04_20025.
* Cytosine => Uracil. Cytosine + H2O <=> Uracil + Ammonia (R00974, EC 3.5.4.1). Catalysed by cytosine/creatinine deaminase: BSZ04_01930.
* Uracil => UMP. UMP + Diphosphate <=> Uracil + 5-Phospho-alpha-D-ribose 1-diphosphate (R00966, EC 2.4.2.9). Catalysed by uracil phosphoribosyltransferase: BSZ04_12095.
* UMP => Uridine. UMP + H2O <=> Uridine + Orthophosphate (R00963, EC 3.1.3.5, 3.1.3.-). Catalysed by 5'-nucleotidase: BSZ04_08580; 5'/3'-nucleotidase: BSZ04_10685; pyrimidine 5'-nucleotidase: BSZ04_03055; 5'-nucleotidase / UDP-sugar diphosphatase: ushA.
* Uridine => UMP. ATP + Uridine <=> ADP + UMP (R00964, EC 2.7.1.48). Catalysed by uridine kinase: BSZ04_13150.
* UMP => Uracil. UMP + H2O <=> Uracil + D-Ribose 5-phosphate (R12955, EC 3.2.2.10). Catalysed by pyrimidine/purine-5'-nucleotide nucleosidase: BSZ04_20025.
* Uridine => UMP. GTP + Uridine <=> GDP + UMP (R00968, EC 2.7.1.48). Catalysed by uridine kinase: BSZ04_13150.
* Uridine <=> Uracil. Uridine + Orthophosphate <=> Uracil + alpha-D-Ribose 1-phosphate (R01876, EC 2.4.2.2, 2.4.2.3). Catalysed by uridine phosphorylase: BSZ04_00515, BSZ04_18375; purine/pyrimidine-nucleoside phosphorylase: BSZ04_04465.
* CMP => Cytidine. CMP + H2O <=> Cytidine + Orthophosphate (R00511, EC 3.1.3.5, 3.1.3.-). Catalysed by 5'-nucleotidase: BSZ04_08580; 5'/3'-nucleotidase: BSZ04_10685; pyrimidine 5'-nucleotidase: BSZ04_03055; 5'-nucleotidase / UDP-sugar diphosphatase: ushA.
* Cytidine => CMP. ATP + Cytidine <=> ADP + CMP (R00513, EC 2.7.1.48). Catalysed by uridine kinase: BSZ04_13150.
* CMP <=> CDP. ATP + CMP <=> ADP + CDP (R00512, EC 2.7.4.25). Catalysed by CMP/dCMP kinase: BSZ04_13320.
* Cytidine => CMP. GTP + Cytidine <=> GDP + CMP (R00517, EC 2.7.1.48). Catalysed by uridine kinase: BSZ04_13150.
* Cytidine => Uridine. Cytidine + H2O <=> Uridine + Ammonia (R01878, EC 3.5.4.5). Catalysed by cytidine deaminase: BSZ04_14380, BSZ04_15020.
* Cytidine <=> Cytosine. Cytidine + Orthophosphate <=> Cytosine + alpha-D-Ribose 1-phosphate (R02296, EC 2.4.2.2). Catalysed by purine/pyrimidine-nucleoside phosphorylase: BSZ04_04465.
* dCMP => dUMP. dCMP + H2O <=> dUMP + Ammonia (R01663, EC 3.5.4.12). Catalysed by dCMP deaminase: BSZ04_07255.
* dUMP => dUDP. ATP + dUMP <=> ADP + dUDP (R02098, EC 2.7.4.9). Catalysed by dTMP kinase: BSZ04_13240.
* dUMP => Deoxyuridine. dUMP + H2O <=> Deoxyuridine + Orthophosphate (R02102, EC 3.1.3.5, 3.1.3.89, 3.1.3.-). Catalysed by 5'-nucleotidase: BSZ04_08580; 5'/3'-nucleotidase: BSZ04_10685; 5'-deoxynucleotidase: BSZ04_18595; pyrimidine 5'-nucleotidase: BSZ04_03055; 5'-nucleotidase / UDP-sugar diphosphatase: ushA.
* Deoxyuridine => dUMP. ATP + Deoxyuridine <=> ADP + dUMP (R02099, EC 2.7.1.21). Catalysed by thymidine kinase: BSZ04_13595.
* dCMP => Deoxycytidine. dCMP + H2O <=> Deoxycytidine + Orthophosphate (R01664, EC 3.1.3.5, 3.1.3.89, 3.1.3.-). Catalysed by 5'-nucleotidase: BSZ04_08580; 5'/3'-nucleotidase: BSZ04_10685; 5'-deoxynucleotidase: BSZ04_18595; pyrimidine 5'-nucleotidase: BSZ04_03055; 5'-nucleotidase / UDP-sugar diphosphatase: ushA.
* dCMP <=> dCDP. ATP + dCMP <=> ADP + dCDP (R01665, EC 2.7.4.25). Catalysed by CMP/dCMP kinase: BSZ04_13320.
* Deoxycytidine => Deoxyuridine. Deoxycytidine + H2O <=> Deoxyuridine + Ammonia (R02485, EC 3.5.4.5). Catalysed by cytidine deaminase: BSZ04_14380, BSZ04_15020.
* dTMP => Thymidine. dTMP + H2O <=> Thymidine + Orthophosphate (R01569, EC 3.1.3.5, 3.1.3.89, 3.1.3.-). Catalysed by 5'-nucleotidase: BSZ04_08580; 5'/3'-nucleotidase: BSZ04_10685; 5'-deoxynucleotidase: BSZ04_18595; pyrimidine 5'-nucleotidase: BSZ04_03055; 5'-nucleotidase / UDP-sugar diphosphatase: ushA.
* Thymidine => dTMP. ATP + Thymidine <=> ADP + dTMP (R01567, EC 2.7.1.21). Catalysed by thymidine kinase: BSZ04_13595.
* dTMP => Thymine. dTMP + H2O <=> Thymine + 2-Deoxy-D-ribose 1-phosphate (R12956, EC 3.2.2.10). Catalysed by pyrimidine/purine-5'-nucleotide nucleosidase: BSZ04_20025.
* Thymidine <=> Thymine. Thymidine + Orthophosphate <=> Thymine + 2-Deoxy-D-ribose 1-phosphate (R01570, EC 2.4.2.2, 2.4.2.4). Catalysed by thymidine phosphorylase: BSZ04_11330; purine/pyrimidine-nucleoside phosphorylase: BSZ04_04465.
* dTTP => dTMP. dTTP + H2O <=> dTMP + Diphosphate (R11323, EC 3.6.1.9, 3.6.1.-). Catalysed by nucleoside triphosphate diphosphatase: BSZ04_10650; nucleoside triphosphate pyrophosphatase: BSZ04_09955.
* Inosine <=> IMP. ATP + Inosine <=> ADP + IMP (R01131, EC 2.7.1.73). Catalysed by inosine kinase: BSZ04_08675, BSZ04_13510.
* Adenosine <=> Adenine. Adenosine + Orthophosphate <=> Adenine + alpha-D-Ribose 1-phosphate (R01561, EC 2.4.2.1). Catalysed by purine-nucleoside phosphorylase: BSZ04_02435, BSZ04_11340, BSZ04_16610; purine-nucleoside/S-methyl-5'-thioadenosine phosphorylase / adenosine deaminase: BSZ04_20710; purine/pyrimidine-nucleoside phosphorylase: BSZ04_04465.
* Xanthine => Xanthosine 5'-phosphate. Xanthosine 5'-phosphate + Diphosphate <=> Xanthine + 5-Phospho-alpha-D-ribose 1-diphosphate (R02142, EC 2.4.2.22, 2.4.2.8). Catalysed by hypoxanthine phosphoribosyltransferase: BSZ04_10940; xanthine phosphoribosyltransferase: BSZ04_20145.
* Xanthosine 5'-phosphate => Xanthosine. Xanthosine 5'-phosphate + H2O <=> Xanthosine + Orthophosphate (R02719, EC 3.1.3.5). Catalysed by 5'-nucleotidase: BSZ04_08580; 5'/3'-nucleotidase: BSZ04_10685; 5'-nucleotidase / UDP-sugar diphosphatase: ushA.
* Xanthosine <=> Xanthine. Xanthosine + Orthophosphate <=> Xanthine + alpha-D-Ribose 1-phosphate (R02297, EC 2.4.2.1). Catalysed by purine-nucleoside phosphorylase: BSZ04_02435, BSZ04_11340, BSZ04_16610; purine/pyrimidine-nucleoside phosphorylase: BSZ04_04465.
* ATP => AMP. ATP + H2O <=> AMP + Diphosphate (R00087, EC 3.6.1.9). Catalysed by nucleoside triphosphate diphosphatase: BSZ04_10650.
* ATP => dATP. ATP + Formate <=> dATP + CO2 + H2O (R11634, EC 1.1.98.6). Catalysed by ribonucleoside-triphosphate reductase (formate): BSZ04_08260.
* GTP => GMP. GTP + H2O <=> GMP + Diphosphate (R00426, EC 3.6.1.9). Catalysed by nucleoside triphosphate diphosphatase: BSZ04_10650.
* GTP => dGTP. GTP + Formate <=> dGTP + CO2 + H2O (R11633, EC 1.1.98.6). Catalysed by ribonucleoside-triphosphate reductase (formate): BSZ04_08260.
* UTP => UMP. UTP + H2O <=> UMP + Diphosphate (R00662, EC 3.6.1.9, 3.6.1.-). Catalysed by nucleoside triphosphate diphosphatase: BSZ04_10650; nucleoside triphosphate pyrophosphatase: BSZ04_09955; UTP pyrophosphatase: BSZ04_14520.
* UTP => dUTP. UTP + Formate <=> dUTP + CO2 + H2O (R11635, EC 1.1.98.6). Catalysed by ribonucleoside-triphosphate reductase (formate): BSZ04_08260.
* CTP => CMP. CTP + H2O <=> CMP + Diphosphate (R00515, EC 3.6.1.9, 3.6.1.-). Catalysed by nucleoside triphosphate diphosphatase: BSZ04_10650; nucleoside triphosphate pyrophosphatase: BSZ04_09955.
* CTP => dCTP. CTP + Formate <=> dCTP + CO2 + H2O (R11636, EC 1.1.98.6). Catalysed by ribonucleoside-triphosphate reductase (formate): BSZ04_08260.
* Guanosine <=> GMP. ATP + Guanosine <=> ADP + GMP (R01228, EC 2.7.1.73). Catalysed by inosine kinase: BSZ04_08675, BSZ04_13510.
* XTP => Xanthosine 5'-phosphate. XTP + H2O <=> Xanthosine 5'-phosphate + Diphosphate (R02720, EC 3.6.1.66). Catalysed by XTP/dITP diphosphohydrolase: BSZ04_10375.
* dIDP <=> dITP. ATP + dIDP <=> ADP + dITP (R03530, EC 2.7.4.6). Catalysed by nucleoside-diphosphate kinase: BSZ04_20435.
* dITP => 2'-Deoxyinosine 5'-phosphate. dITP + H2O <=> 2'-Deoxyinosine 5'-phosphate + Diphosphate (R03531, EC 3.6.1.66). Catalysed by XTP/dITP diphosphohydrolase: BSZ04_10375.
* 2'-Deoxyinosine 5'-phosphate => Deoxyinosine. 2'-Deoxyinosine 5'-phosphate + H2O <=> Deoxyinosine + Orthophosphate (R12958, EC 3.1.3.5, 3.1.3.89). Catalysed by 5'-nucleotidase: BSZ04_08580; 5'/3'-nucleotidase: BSZ04_10685; 5'-deoxynucleotidase: BSZ04_18595; 5'-nucleotidase / UDP-sugar diphosphatase: ushA.
* Deoxyinosine <=> Hypoxanthine. Deoxyinosine + Orthophosphate <=> Hypoxanthine + 2-Deoxy-D-ribose 1-phosphate (R02748, EC 2.4.2.1). Catalysed by purine-nucleoside phosphorylase: BSZ04_02435, BSZ04_11340, BSZ04_16610.
* XTP => XDP. XTP + H2O <=> XDP + Orthophosphate (R12589, EC 3.6.1.73). Catalysed by inosine/xanthosine triphosphatase: BSZ04_20740.
* ITP => IDP. ITP + H2O <=> IDP + Orthophosphate (R00719, EC 3.6.1.73). Catalysed by inosine/xanthosine triphosphatase: BSZ04_20740.
* IDP <=> ITP. ATP + IDP <=> ADP + ITP (R00722, EC 2.7.4.6). Catalysed by nucleoside-diphosphate kinase: BSZ04_20435.
* dAMP <=> dADP. ATP + dAMP <=> ADP + dADP (R01547, EC 2.7.4.3). Catalysed by adenylate kinase: BSZ04_19285.
* dAMP => Deoxyadenosine. dAMP + H2O <=> Deoxyadenosine + Orthophosphate (R02088, EC 3.1.3.5, 3.1.3.89). Catalysed by 5'-nucleotidase: BSZ04_08580; 5'/3'-nucleotidase: BSZ04_10685; 5'-deoxynucleotidase: BSZ04_18595; 5'-nucleotidase / UDP-sugar diphosphatase: ushA.
* Deoxyadenosine => Deoxyinosine. Deoxyadenosine + H2O <=> Deoxyinosine + Ammonia (R02556, EC 3.5.4.4). Catalysed by adenosine deaminase: BSZ04_22770.
* Deoxyadenosine <=> Adenine. Deoxyadenosine + Orthophosphate <=> Adenine + 2-Deoxy-D-ribose 1-phosphate (R02557, EC 2.4.2.1). Catalysed by purine-nucleoside phosphorylase: BSZ04_02435, BSZ04_11340, BSZ04_16610.

## Modules complete in this genome
* Adenine ribonucleotide biosynthesis, IMP => ADP,ATP (M00049)
* Guanine ribonucleotide biosynthesis, IMP => GDP,GTP (M00050)
* Pyrimidine ribonucleotide biosynthesis, UMP => UDP/UTP,CDP/CTP (M00052)
* Deoxyribonucleotide biosynthesis, ADP/GDP/CDP/UDP => dATP/dGTP/dCTP/dUTP (M00053)
* Guanine ribonucleotide degradation, GMP => Urate (M00959)
* Adenine ribonucleotide degradation, AMP => Urate (M00958)
